One subsystem of 2702.503 (emmamglass/bacterialvaginosis_interactions), a genome-scale metabolic model of Gardnerella vaginalis: 3 reactions and 4 genes.
The model file names no subsystems; reactions are grouped by the subsystem or pathway that their identifiers have in BiGG, VMH, KEGG or MetaCyc, so a group may be only a fragment of its pathway.
The model names genes by KEGG entries, such as gvg:HMPREF0421_20633. These are probably homologs, not this organism's own genes.

reaction | equation | compartment | EC | gene rule | PMID
Pyruvate Formate Lyase | CoA + Pyruvate <-> Acetyl-CoA + Formate | cytosol | 2.3.1.54 | gvg:HMPREF0421_20633 or gva:HMPREF0424_0886 | -
Phosphoenolpyruvate Carboxylase | Phosphoenolpyruvate + H2O + CO2 <-> Oxaloacetate + Phosphate + H+ | cytosol | 4.1.1.31 | gva:HMPREF0424_0018 | -
Glyoxalase Ii | (R)-S-Lactoylglutathione + H2O <-> GSH + D-Lactate + H+ | cytosol | 3.1.2.6 | hde:HDEF_2129 | -

Genes: gvg:HMPREF0421_20633, gva:HMPREF0424_0886, gva:HMPREF0424_0018, hde:HDEF_2129

Subsystem: Pyruvate metabolism